Generated by homology with MetaCyc database (JunGeng/Microbiota-D3): 3-hydroxypropanoate/4-hydroxybutanate cycle
Organism: Lachnospiraceae bacterium 1 4 56FAA
3 reactions and 3 genes.

1. propionyl-CoA carboxylase;propionyl CoA carboxylase (PROPIONYL-COA-CARBOXY-RXN), EC 6.4.1.3
   ATP + hydrogencarbonate + propanoyl-CoA <=> ADP + (S)-methylmalonyl-CoA + H+ + phosphate  (system)
   Genes: WP_009266103.1
   Rhea 23723; KEGG R01859

2. acetyl-CoA carboxyltransferase;acetyl-CoA carboxylase;acetyl-CoA carboxytransferase;acetyl/propionyl-coa carboxylase alpha chain;Biotin carboxylase;acetyl CoA carboxytransferase (RXN0-5055), EC 2.1.3.15
   acetyl-CoA + a [BCCP dimer]-N6-carboxybiotinyl-L-lysine => malonyl-CoA + a [BCCP dimer]-N6-biotinyl-L-lysine  (system)
   Genes: WP_009266103.1 or WP_009266273.1

3. biotin carboxylase;Biotin carboxylase (BIOTIN-CARBOXYL-RXN), EC 6.3.4.14
   ATP + hydrogencarbonate + a [BCCP dimer]-N6-biotinyl-L-lysine => ADP + H+ + phosphate + a [BCCP dimer]-N6-carboxybiotinyl-L-lysine  (system)
   Genes: WP_009266103.1 or WP_044954545.1
   Rhea 13502; KEGG R04385